Pathway: beta-Lactam resistance - Geobacter sp. 60473
KEGG pathway gec01501
Organism: Geobacter sp. 60473 (Prokaryotes > Bacteria > Thermodesulfobacteriota > Geobacter)
Derived from the reference map by orthology, which does not show that the pathway is active here.
Only part of this genome's gene assignments is listed here.
Class: Human Diseases > Drug resistance: antimicrobial

[Interactions and regulation (reference wiring, genes placed by orthology)]
beta-Lactam antibiotics inhibits mrdA and the complex of GEO60473_22110 [acrB] + GEO60473_11700 [acrA]/GEO60473_32590 [acrA] + vceC/GEO60473_10430 [tolC].

[Genes]
GEO60473_11700: efflux RND transporter periplasmic adaptor subunit [K03585]
GEO60473_32590: efflux RND transporter periplasmic adaptor subunit [K03585]
mrdA (GEO60473_15240): penicillin-binding protein 2 [K05515; EC 3.4.16.4]
GEO60473_10430: TolC family protein [K12340]
GEO60473_22110: efflux RND transporter permease subunit [K18138]
vceC (GEO60473_03700): multidrug efflux MFS transporter outer membrane subunit VceC [K18139]
